# Cardiolipin Biosynthesis CL(16:0/20:4(5Z,8Z,11Z,14Z)/18:1(9Z)/22:5(7Z,10Z,13Z,16Z,19Z)) (SMP0207432)

Organism: Homo sapiens
Category: Metabolite Pathway / Metabolic

## Summary
Cardiolipin (CL) is an important component of the inner mitochondrial membrane where it constitutes about 20% of the total lipid composition. It is essential for the optimal function of numerous enzymes that are involved in mitochondrial energy metabolism (Wikipedia). Cardiolipin biosynthesis occurs mainly in the mitochondria, but there also exists an alternative synthesis route for CDP-diacylglycerol that takes place in the endoplasmic reticulum. This second route may supplement this pathway. All membrane-localized enzymes are coloured dark green in the image. First, dihydroxyacetone phosphate (or glycerone phosphate) from glycolysis is used by the cytosolic enzyme glycerol-3-phosphate dehydrogenase [NAD(+)] to synthesize sn-glycerol 3-phosphate. Second, the mitochondrial outer membrane enzyme glycerol-3-phosphate acyltransferase esterifies an acyl-group to the sn-1 position of sn-glycerol 3-phosphate to form 1-acyl-sn-glycerol 3-phosphate (lysophosphatidic acid or LPA). Third, the enzyme 1-acyl-sn-glycerol-3-phosphate acyltransferase converts LPA into phosphatidic acid (PA or 1,2-diacyl-sn-glycerol 3-phosphate) by esterifying an acyl-group to the sn-2 position of the glycerol backbone. PA is then transferred to the inner mitochondrial membrane to continue cardiolipin synthesis. Fourth, magnesium-dependent phosphatidate cytidylyltransferase catalyzes the conversion of PA into CDP-diacylglycerol. Fifth, CDP-diacylglycerol--glycerol-3-phosphate 3-phosphatidyltransferase synthesizes phosphatidylglycerophosphate (PGP). Sixth, phosphatidylglycerophosphatase and protein-tyrosine phosphatase dephosphorylates PGP to form phosphatidylglycerol (PG). Last, cardiolipin synthase catalyzes the synthesis of cardiolipin by transferring a phosphatidyl group from a second CDP-diacylglycerol to PG. It requires a divalent metal cation cofactor.

## Reactions among these elements
1. Dihydroxyacetone phosphate + NADH => Glycerol 3-phosphate + NAD; catalysed by Glycerol-3-phosphate dehydrogenase [NAD(+)], cytoplasmic (GPD1)
2. LysoPA(16:0/0:0) + Arachidonyl-CoA => PA(16:0/20:4(5Z,8Z,11Z,14Z)) + Coenzyme A; catalysed by 1-Acyl-sn-glycerol-3-phosphate acyltransferase epsilon (AGPAT5)
3. Cytidine triphosphate + PA(16:0/20:4(5Z,8Z,11Z,14Z)) => Pyrophosphate + CDP-DG(16:0/20:4(5Z,8Z,11Z,14Z)); catalysed by Phosphatidate cytidylyltransferase 2 (CDS2)
4. CDP-DG(16:0/20:4(5Z,8Z,11Z,14Z)) + Glycerol 3-phosphate => PGP(16:0/20:4(5Z,8Z,11Z,14Z)) + Cytidine monophosphate; catalysed by CDP-diacylglycerol--glycerol-3-phosphate 3-phosphatidyltransferase, mitochondrial (PGS1)

## Proteins
Glycerol-3-phosphate dehydrogenase [NAD(+)], cytoplasmic (GPD1, P21695); 1-Acyl-sn-glycerol-3-phosphate acyltransferase epsilon (AGPAT5, Q9NUQ2); Phosphatidate cytidylyltransferase 2 (CDS2, O95674); CDP-diacylglycerol--glycerol-3-phosphate 3-phosphatidyltransferase, mitochondrial (PGS1, Q32NB8); Phosphatidylglycerophosphatase and protein-tyrosine phosphatase 1 (PTPMT1, Q8WUK0); Cardiolipin synthase (CRLS1, Q9UJA2); Glycerol-3-phosphate acyltransferase

## Genes in the diagram
GPAM

## Metabolites
Arachidonyl-CoA; CDP-DG(16:0/20:4(5Z,8Z,11Z,14Z)); CDP-DG(18:1(9Z)/22:5(7Z,10Z,13Z,16Z,19Z)); Coenzyme A; Cytidine monophosphate; Cytidine triphosphate; Dihydroxyacetone phosphate; Glycerol 3-phosphate; Hydrogen Ion; LysoPA(16:0/0:0); NAD; NADH; PA(16:0/20:4(5Z,8Z,11Z,14Z)); PG(16:0/16:0); PGP(16:0/20:4(5Z,8Z,11Z,14Z)); Phosphate; Pyrophosphate; Water

## References
PMID 16678169, PMID 21173190, PMID 22409430, PMID 16460752, PMID 24549054, PMID 7772607, PMID 14702039, PMID 17974005